One subsystem of 1196181.4 (emmamglass/PATHGENN), a genome-scale metabolic model of Listeria monocytogenes serotype 1/2a str. 04-5457: 13 reactions and 20 genes.
The model file names no subsystems; reactions are grouped by the subsystem or pathway that their identifiers have in BiGG, VMH, KEGG or MetaCyc, so a group may be only a fragment of its pathway.
Gene identifiers with a prefix, such as abra:BN85314460, appear to be sequence matches in KEGG and can belong to other species.

reaction | equation | compartment | EC | gene rule | PMID
chitobiose N-acetylglucosaminohydrolase | Chitobiose + H2O ⇌ 2 N-Acetyl-beta-D-glucosamine | cytosol | 3.2.1.52 | abra:BN85314460 or pmuc:ING2E5A_2261 or rbar:AWN76_000305 | -
N-Acetyl-D-glucosamine-6-phosphate amidohydrolase | N-Acetyl-D-glucosamine 6-phosphate + H2O ⇌ D-Glucosamine phosphate + Acetate | cytosol | 3.5.1.25 | lmn:LM5578_1037 or lmo:lmo2108 | -
D-Glucosamine-6-Phosphate Aminohydrolase (Ketol Isomerizing) | H2O + D-Glucosamine phosphate ⇌ NH3 + 6-O-phosphonato-beta-D-fructofuranose | cytosol | 3.5.99.6 | lef:LJPFL01_0970 or bag:Bcoa_0838 or lmn:LM5578_1038 or lmn:LM5578_2557 | -
Phosphoglucosamine Mutase | D-Glucosamine phosphate ⇌ D-Glucosamine1-phosphate | cytosol | 5.4.2.10 | lmo:lmo2118 | -
Glucosamine-1-Phosphate N-Acetyltransferase | D-Glucosamine1-phosphate + Acetyl-CoA → CoA + H+ + N-Acetyl-D-glucosamine1-phosphate | cytosol | 2.3.1.157 | lmn:LM5578_2820 | -
Udp-N-Acetylglucosamine Diphosphorylase | N-Acetyl-D-glucosamine1-phosphate + UTP ⇌ PPi + UDP-N-acetylglucosamine | cytosol | 2.7.7.23 | lmn:LM5578_2820 | -
UDP-N-acetyl-D-glucosamine 2-epimerase | UDP-N-acetylglucosamine ⇌ UDP-N-acetyl-D-mannosamine | cytosol | 5.1.3.14 | lmn:LM5578_2732 | -
Phosphoenolpyruvate:Udp-N-Acetyl-D-Glucosamine 1-Carboxyvinyl-Transferase | UDP-N-acetylglucosamine + Phosphoenolpyruvate → UDP-N-acetylglucosamine enolpyruvate + Phosphate | cytosol | 2.5.1.7 | lmo:lmo2552 or lmo:lmo2526 or sox:TM7x_02965 | -
UDP-N-acetylmuramate:NADP+ oxidoreductase | NADP + UDP-MurNAc ⇌ NADPH + H+ + UDP-N-acetylglucosamine enolpyruvate | cytosol | 1.1.1.158, 1.3.1.98 | lmo:lmo1420 | -
UDP-N-acetylmuramate:NADP+ oxidoreductase | UDP-MurNAc + NAD ⇌ NADH + H+ + UDP-N-acetylglucosamine enolpyruvate | cytosol | 1.1.1.158, 1.3.1.98 | lmo:lmo1420 | -
Udp-4-Deoxy-4-Formamido-L-Arabinose:Undecaprenyl-Phosphate 4-Deoxy-4-Formamido-L-Arabinosyltransferase | UDP-L-Ara4FN + H+ + Undecaprenylphosphate ⇌ Undecaprenyl phosphate alpha-L-Ara4FN + UDP | cytosol | 2.4.2.-, 2.7.8.30 | acii:C4901_01075 or gpi:GPICK_12615 | -
Protein-N(pai)-phosphohistidine:sugar N(pai)-phosphotransferase | N-Acetylmuramate + Protein N-pros-phosphohistidine ⇌ 2-acetamido-3-O-[(1R)-1-carboxylatoethyl]-2-deoxy-6-O-phosphonato-beta-D-glucopyranose + Protein histidine | cytosol | 2.7.1.69 | lmn:LM5578_1099 | -
N-Acetyl-D-glucosamine 6-phosphate 2-epimerase | N-Acetyl-D-glucosamine 6-phosphate ⇌ N-Acetylmannosamine 6-phosphate | cytosol | 5.1.3.9 | lmn:LM5578_0058 | -

Genes: lmn:LM5578_2732, abra:BN85314460, pmuc:ING2E5A_2261, rbar:AWN76_000305, lmn:LM5578_1037, lmo:lmo2108, acii:C4901_01075, gpi:GPICK_12615, lmn:LM5578_2820, lef:LJPFL01_0970, bag:Bcoa_0838, lmn:LM5578_1038, lmn:LM5578_2557, lmo:lmo2552, lmo:lmo2526, sox:TM7x_02965, lmo:lmo2118, lmo:lmo1420, lmn:LM5578_1099, lmn:LM5578_0058

Subsystem: Amino sugar and nucleotide sugar metabolism